SR_BR_Cellulose (itsamit/BovineGut): Benzoate degradation
Organism: an organism or community that the file does not name
4 reactions and 5 genes.
The model file names no subsystems; reactions are grouped by the subsystem or pathway that their identifiers have in BiGG, VMH, KEGG or MetaCyc, so a group may be only a fragment of its pathway.

reaction | equation | compartment | EC | gene rule | PMID
rxn11610 | 4-Carboxy-2-hydroxymuconate semialdehyde + H2O ⇌ 4-Methylene-2-oxoglutarate + Formate + H+ | c0sr | 3.7.1.- | fig|6666666.1104745.peg.1707 | -
4-Carboxymuconolactone carboxy-lyase | 4-Carboxymuconolactone + H+ → 3-oxoadipate-enol-lactone + CO2 | c0sr | 4.1.1.44 | fig|6666666.1104745.peg.1158 or fig|6666666.1104745.peg.433 | -
rxn03873 | 6-Ketoxycyclohex-1-ene-1-carboxyl-CoA + 2 H2O ⇌ 3-Hydroxypimelyl-CoA + H+ | c0sr | 3.7.1.-, 3.7.1.21 | fig|6666666.1104745.peg.1707 | -
4-Carboxymuconolactone carboxy-lyase | 4-Carboxymuconolactone + H+ → 3-oxoadipate-enol-lactone + CO2 | c0br | 4.1.1.44 | fig|6666666.1104739.peg.206 or fig|6666666.1104739.peg.371 | -

Genes: fig|6666666.1104745.peg.1707, fig|6666666.1104745.peg.1158, fig|6666666.1104745.peg.433, fig|6666666.1104739.peg.206, fig|6666666.1104739.peg.371